fatty acid beta-oxidation I in Roseicyclus elongatus
Subsystem of Roseibacterium-elongatum (paromita98/RECONSTRUCTION-OF-GENOME-SCALE-METABOLIC-MODEL), a genome-scale metabolic model of Roseicyclus elongatus. It holds 67 reactions and 5 genes.

1. Succinyl-CoA:acetyl-CoA C-acyltransferase, EC 2.3.1.174
   CoA + 3-Oxoadipyl-CoA -> Acetyl-CoA + Succinyl-CoA  (cytosol)
   Genes: NZ_CP004372_1_2277660_2278862

2. acetyl-CoA:propanoyl-CoA 2-C-acetyltransferase, EC 2.3.1.9, 2.3.1.16
   Acetyl-CoA + Propionyl-CoA <-> CoA + 2-Methylacetoacetyl-CoA  (cytosol)
   Genes: NZ_CP004372_1_2277660_2278862

3. butanoyl-CoA:acetyl-CoA C-butanoyltransferase, EC 2.3.1.9, 2.3.1.16
   Acetyl-CoA + Butyryl-CoA <-> CoA + 3-Oxohexanoyl-CoA  (cytosol)
   Genes: NZ_CP004372_1_2277660_2278862

4. (S)-Hydroxyhexanoyl-CoA:NAD+ oxidoreductase, EC 1.1.1.35
   NAD + (S)-Hydroxyhexanoyl-CoA <-> H+ + NADH + 3-Oxohexanoyl-CoA  (cytosol)
   Genes: NZ_CP004372_1_2295859_2297715 or NZ_CP004372_1_3503063_3505222

5. Octanoyl-CoA:acetyl-CoA C-acyltransferase, EC 2.3.1.9, 2.3.1.16
   Acetyl-CoA + Octanoyl-CoA <-> CoA + 3-Oxodecanoyl-CoA  (cytosol)
   Genes: NZ_CP004372_1_2277660_2278862

6. (S)-Hydroxydecanoyl-CoA:NAD+ oxidoreductase, EC 1.1.1.35
   NAD + (S)-Hydroxydecanoyl-CoA <-> H+ + NADH + 3-Oxodecanoyl-CoA  (cytosol)
   Genes: NZ_CP004372_1_2295859_2297715 or NZ_CP004372_1_3503063_3505222

7. myristoyl-CoA:acetylCoA C-myristoyltransferase, EC 2.3.1.9, 2.3.1.16
   Acetyl-CoA + Myristoyl-CoA <-> CoA + 3-Oxopalmitoyl-CoA  (cytosol)
   Genes: NZ_CP004372_1_2277660_2278862

8. (S)-3-Hydroxyhexadecanoyl-CoA:NAD+ oxidoreductase, EC 1.1.1.35
   NAD + (S)-3-Hydroxyhexadecanoyl-CoA <-> H+ + NADH + 3-Oxopalmitoyl-CoA  (cytosol)
   Genes: NZ_CP004372_1_2295859_2297715 or NZ_CP004372_1_3503063_3505222

9. Decanoyl-CoA:acetyl-CoA C-acyltransferase, EC 2.3.1.9, 2.3.1.16
   Acetyl-CoA + Decanoyl-CoA <-> CoA + 3-Oxododecanoyl-CoA  (cytosol)
   Genes: NZ_CP004372_1_2277660_2278862

10. (S)-3-Hydroxydodecanoyl-CoA:NAD+ oxidoreductase, EC 1.1.1.35
   NAD + (S)-3-Hydroxydodecanoyl-CoA <-> H+ + NADH + 3-Oxododecanoyl-CoA  (cytosol)
   Genes: NZ_CP004372_1_2295859_2297715 or NZ_CP004372_1_3503063_3505222

11. Hexanoyl-CoA:acetyl-CoA C-acyltransferase, EC 2.3.1.9, 2.3.1.16
   Acetyl-CoA + Hexanoyl-CoA <-> CoA + 3-Oxooctanoyl-CoA  (cytosol)
   Genes: NZ_CP004372_1_2277660_2278862

12. (S)-Hydroxyoctanoyl-CoA:NAD+ oxidoreductase, EC 1.1.1.35
   NAD + (S)-Hydroxyoctanoyl-CoA <-> H+ + NADH + 3-Oxooctanoyl-CoA  (cytosol)
   Genes: NZ_CP004372_1_2295859_2297715 or NZ_CP004372_1_3503063_3505222

13. rxn03796, EC 2.3.1.9, 2.3.1.16
   CoA + Benzoyl acetyl-CoA <-> H+ + Acetyl-CoA + Benzoyl-CoA  (cytosol)
   Genes: NZ_CP004372_1_2277660_2278862

14. Acyl-CoA:acetyl-CoA C-acyltransferase, EC 2.3.1.9, 2.3.1.16
   Acetyl-CoA + Acyl-CoA <-> CoA + 3-Oxoacyl-CoA  (cytosol)
   Genes: NZ_CP004372_1_2277660_2278862

15. (3S)-3-Hydroxyacyl-CoA:NAD+ oxidoreductase, EC 1.1.1.35
   NAD + (S)-3-Hydroxyacyl-CoA <-> H+ + NADH + 3-Oxoacyl-CoA  (cytosol)
   Genes: NZ_CP004372_1_2295859_2297715 or NZ_CP004372_1_3503063_3505222

16. Lauroyl-CoA:acetyl-CoA C-acyltransferase, EC 2.3.1.9, 2.3.1.16
   Acetyl-CoA + Lauroyl-CoA <-> CoA + 3-Oxotetradecanoyl-CoA  (cytosol)
   Genes: NZ_CP004372_1_2277660_2278862

17. (S)-3-Hydroxytetradecanoyl-CoA:NAD+ oxidoreductase, EC 1.1.1.35
   H+ + NADH + 3-Oxotetradecanoyl-CoA -> NAD + (S)-3-Hydroxytetradecanoyl-CoA  (cytosol)
   Genes: NZ_CP004372_1_2295859_2297715 or NZ_CP004372_1_3503063_3505222

18. (S)-3-Hydroxytetradecanoyl-CoA hydro-lyase, EC 4.2.1.17
   (S)-3-Hydroxytetradecanoyl-CoA <-> H2O + (2E)-Tetradecenoyl-CoA  (cytosol)
   Genes: NZ_CP004372_1_2295820_2297709 or NZ_CP004372_1_3503042_3505219

19. rxn07681, EC 2.3.1.9, 2.3.1.16
   Acetyl-CoA + OPC6-CoA <-> CoA + 3-Oxo-OPC8-CoA  (cytosol)
   Genes: NZ_CP004372_1_2277660_2278862

20. rxn07680, EC 1.1.1.35
   NAD + 3-Hydroxy-OPC8-CoA <-> H+ + NADH + 3-Oxo-OPC8-CoA  (cytosol)
   Genes: NZ_CP004372_1_2295859_2297715 or NZ_CP004372_1_3503063_3505222

21. rxn07685, EC 2.3.1.9, 2.3.1.16
   Acetyl-CoA + OPC4-CoA <-> CoA + 3-Oxo-OPC6-CoA  (cytosol)
   Genes: NZ_CP004372_1_2277660_2278862

22. rxn07684, EC 1.1.1.35
   NAD + 3-Hydroxy-OPC6-CoA <-> H+ + NADH + 3-Oxo-OPC6-CoA  (cytosol)
   Genes: NZ_CP004372_1_2295859_2297715 or NZ_CP004372_1_3503063_3505222

23. rxn07689, EC 2.3.1.9, 2.3.1.16
   Acetyl-CoA + (+)-7-Isojasmonic acid CoA <-> CoA + 3-Oxo-OPC4-CoA  (cytosol)
   Genes: NZ_CP004372_1_2277660_2278862

24. rxn07688, EC 1.1.1.35
   NAD + 3-Hydroxy-OPC4-CoA <-> H+ + NADH + 3-Oxo-OPC4-CoA  (cytosol)
   Genes: NZ_CP004372_1_2295859_2297715 or NZ_CP004372_1_3503063_3505222

25. rxn07727, EC 2.3.1.9, 2.3.1.16
   Acetyl-CoA + (4Z,7Z,10Z,13Z,16Z,19Z)-Docosahexaenoyl-CoA <-> CoA + (6Z,9Z,12Z,15Z,18Z,21Z)-3-Oxotetracosahexa-6,9,12,15,18,21-enoyl-CoA  (cytosol)
   Genes: NZ_CP004372_1_2277660_2278862

26. rxn07743, EC 2.3.1.9, 2.3.1.16
   Acetyl-CoA + (4Z,7Z,10Z,13Z,16Z)-Docosapentaenoyl-CoA <-> CoA + (6Z,9Z,12Z,15Z,18Z)-3-Oxotetracosapenta-6,9,12,15,18-enoyl-CoA  (cytosol)
   Genes: NZ_CP004372_1_2277660_2278862

27. 7-methyl-3-oxo-6-octenoyl-CoA:acetyl-CoA C-acyltransferase, EC 2.3.1.9, 2.3.1.16
   CoA + 7-Methyl-3-oxo-6-octenoyl-CoA <-> Acetyl-CoA + 5-Methylhex-4-enoyl-CoA  (cytosol)
   Genes: NZ_CP004372_1_2277660_2278862

28. 3-methylcrotonyl-CoA:acetyl-CoA C-acyltransferase, EC 2.3.1.9, 2.3.1.16
   CoA + 5-Methyl-3-oxo-4-hexenoyl-CoA <-> H+ + Acetyl-CoA + Dimethylacryloyl-CoA  (cytosol)
   Genes: NZ_CP004372_1_2277660_2278862

29. 3-Hydroxyisopentyl-CoA hydro-lyase, EC 4.2.1.17
   3-Hydroxyisovaleryl-CoA <-> H2O + H+ + Dimethylacryloyl-CoA  (cytosol)
   Genes: NZ_CP004372_1_2295820_2297709 or NZ_CP004372_1_3503042_3505219

30. (S)-3-Hydroxybutanoyl-CoA:NAD+ oxidoreductase, EC 1.1.1.35
   NAD + (S)-3-Hydroxybutyryl-CoA <-> H+ + NADH + Acetoacetyl-CoA  (cytosol)
   Genes: NZ_CP004372_1_2295859_2297715 or NZ_CP004372_1_3503063_3505222

31. 3-Hydroxypropionyl-CoA hydro-lyase, EC 4.2.1.17
   3-Hydroxypropanoyl-CoA <-> H2O + Acrylyl-CoA  (cytosol)
   Genes: NZ_CP004372_1_2295820_2297709 or NZ_CP004372_1_3503042_3505219

32. (S)-3-Hydroxybutanoyl-CoA 3-epimerase, EC 5.1.2.3
   (S)-3-Hydroxybutyryl-CoA <-> (R)-3-Hydroxybutanoyl-CoA  (cytosol)
   Genes: NZ_CP004372_1_2295820_2297709 or NZ_CP004372_1_3503042_3505219

33. 3-cis-Dodecenoyl-CoA delta3-cis-delta2-trans-isomerase, EC 5.3.3.8
   (3Z)-Dodecenoyl-CoA <-> H+ + (2E)-Dodecenoyl-CoA  (cytosol)
   Genes: NZ_CP004372_1_2295820_2297709 or NZ_CP004372_1_3503042_3505219

34. (S)-3-Hydroxydodecanoyl-CoA hydro-lyase, EC 4.2.1.17
   (S)-3-Hydroxydodecanoyl-CoA <-> H2O + (2E)-Dodecenoyl-CoA  (cytosol)
   Genes: NZ_CP004372_1_2295820_2297709 or NZ_CP004372_1_3503042_3505219

35. (2S,3S)-3-Hydroxy-2-methylbutanoyl-CoA hydro-liase, EC 4.2.1.17
   2-methyl-3-hydroxy-butyryl-CoA <-> H2O + Tiglyl-CoA  (cytosol)
   Genes: NZ_CP004372_1_2295820_2297709 or NZ_CP004372_1_3503042_3505219

36. Enoyl-CoA-hydratase-1, EC 4.2.1.17
   H2O + H+ + Tiglyl-CoA <-> 3-Hydroxy-2-methyl-butyryl-CoA  (cytosol)
   Genes: NZ_CP004372_1_2295820_2297709 or NZ_CP004372_1_3503042_3505219

37. (S)-3-Hydroxyisobutyryl-CoA hydro-lyase, EC 4.2.1.17
   H2O + Methacrylyl-CoA <-> (S)-3-Hydroxyisobutyryl-CoA  (cytosol)
   Genes: NZ_CP004372_1_2295820_2297709 or NZ_CP004372_1_3503042_3505219

38. (S)-3-Hydroxyhexadecanoyl-CoA hydro-lyase, EC 4.2.1.17
   (S)-3-Hydroxyhexadecanoyl-CoA <-> H2O + (2E)-Hexadecenoyl-CoA  (cytosol)
   Genes: NZ_CP004372_1_2295820_2297709 or NZ_CP004372_1_3503042_3505219

39. (S)-Hydroxydecanoyl-CoA hydro-lyase, EC 4.2.1.17
   (S)-Hydroxydecanoyl-CoA <-> H2O + (2E)-Decenoyl-CoA  (cytosol)
   Genes: NZ_CP004372_1_2295820_2297709 or NZ_CP004372_1_3503042_3505219

40. (S)-Hydroxyoctanoyl-CoA hydro-lyase, EC 4.2.1.17
   (S)-Hydroxyoctanoyl-CoA <-> H2O + (2E)-Octenoyl-CoA  (cytosol)
   Genes: NZ_CP004372_1_2295820_2297709 or NZ_CP004372_1_3503042_3505219

41. (S)-Hydroxyhexanoyl-CoA hydro-lyase, EC 4.2.1.17
   (S)-Hydroxyhexanoyl-CoA <-> H2O + (2E)-Hexenoyl-CoA  (cytosol)
   Genes: NZ_CP004372_1_2295820_2297709 or NZ_CP004372_1_3503042_3505219

42. cis,cis-3,6-Dodecadienoyl-CoA delta3-cis-delta2-trans-isomerase, EC 5.3.3.8
   cis,cis-3,6-Dodecadienoyl-CoA <-> trans,cis-Lauro-2,6-dienoyl-CoA  (cytosol)
   Genes: NZ_CP004372_1_2295820_2297709 or NZ_CP004372_1_3503042_3505219

43. 3alpha,7alpha,24-trihydroxy-5beta-cholestanoyl-CoA:NAD+ oxidoreductase, EC 1.1.1.35
   NAD + 3alpha,7alpha,24-Trihydroxy-5beta-cholestanoyl-CoA <-> H+ + NADH + 3alpha,7alpha-Dihydroxy-5beta-24-oxocholestanoyl-CoA  (cytosol)
   Genes: NZ_CP004372_1_2295859_2297715 or NZ_CP004372_1_3503063_3505222

44. acetyl-CoA C-acyltransferase, putative / 3-ketoacyl-CoA thiolase, putative, EC 2.3.1.9, 2.3.1.16
   CoA + 3alpha,7alpha-Dihydroxy-5beta-24-oxocholestanoyl-CoA -> Propionyl-CoA + Chenodeoxyglycocholoyl-CoA  (cytosol)
   Genes: NZ_CP004372_1_2277660_2278862

45. 3alpha,7alpha,12alpha,24-tetrahydroxy-5beta-cholestanoyl-CoA:NAD+ oxidoreductase, EC 1.1.1.35
   NAD + 3alpha,7alpha,12alpha,24-Tetrahydroxy-5beta-cholestanoyl-CoA <-> H+ + NADH + 3alpha,7alpha,12alpha-Trihydroxy-5beta-24-oxocholestanoyl-CoA  (cytosol)
   Genes: NZ_CP004372_1_2295859_2297715 or NZ_CP004372_1_3503063_3505222

46. 3alpha,7alpha,12alpha,24-tetrahydroxy-5beta-cholestanoyl-CoA:NAD+ oxidoreductase, EC 1.1.1.35
   NAD + (24R,25R)-3alpha,7alpha,12alpha,24-Tetrahydroxy-5beta-cholestan-26- oyl-CoA <-> H+ + NADH + 3alpha,7alpha,12alpha-Trihydroxy-5beta-24-oxocholestanoyl-CoA  (cytosol)
   Genes: NZ_CP004372_1_2295859_2297715 or NZ_CP004372_1_3503063_3505222

47. (3S)-3-Hydroxyacyl-CoA:NAD+ oxidoreductase, EC 1.1.1.35
   NAD + (Hydroxymethylphenyl)succinyl-CoA <-> H+ + NADH + Benzoylsuccinyl-CoA  (cytosol)
   Genes: NZ_CP004372_1_2295859_2297715 or NZ_CP004372_1_3503063_3505222

48. cis-2-Methyl-5-isopropylhexa-2,5-dienoyl-CoA hydro-lyase, EC 4.2.1.17
   H2O + cis-2-Methyl-5-isopropylhexa-2,5-dienoyl-CoA <-> 3-Hydroxy-2,6-dimethyl-5-methylene-heptanoyl-CoA  (cytosol)
   Genes: NZ_CP004372_1_2295820_2297709 or NZ_CP004372_1_3503042_3505219

49. trans-2-Methyl-5-isopropylhexa-2,5-dienoyl-CoA hydro-lyase, EC 4.2.1.17
   H2O + trans-2-Methyl-5-isopropylhexa-2,5-dienoyl-CoA <-> 3-Hydroxy-2,6-dimethyl-5-methylene-heptanoyl-CoA  (cytosol)
   Genes: NZ_CP004372_1_2295820_2297709 or NZ_CP004372_1_3503042_3505219

50. (S)-3-hydroxyacyl-CoA:NAD+ oxidoreductase, EC 1.1.1.35
   H+ + NADH + 3-Oxoadipyl-CoA -> NAD + (3S)-3-Hydroxyadipyl-CoA  (cytosol)
   Genes: NZ_CP004372_1_2295859_2297715 or NZ_CP004372_1_3503063_3505222

51. (3S)-3-hydroxyacyl-CoA hydro-lyase, EC 4.2.1.17
   H2O + 5-Carboxy-2-pentenoyl-CoA <-> H+ + (3S)-3-Hydroxyadipyl-CoA  (cytosol)
   Genes: NZ_CP004372_1_2295820_2297709 or NZ_CP004372_1_3503042_3505219

52. (3S)-3-Hydroxyacyl-CoA hydro-lyase, EC 4.2.1.17
   (S)-3-Hydroxyacyl-CoA <-> H2O + trans-2-Enoyl-CoA  (cytosol)
   Genes: NZ_CP004372_1_2295820_2297709 or NZ_CP004372_1_3503042_3505219

53. (3R)-3-Hydroxyacyl-CoA hydro-lyase, EC 4.2.1.17
   (R)-3-Hydroxyacyl-CoA <-> H2O + cis-2,3-Dehydroacyl-CoA  (cytosol)
   Genes: NZ_CP004372_1_2295820_2297709 or NZ_CP004372_1_3503042_3505219

54. (S)-3-Hydroxycapryloyl-CoA 3-epimerase, EC 5.1.2.3
   (S)-3-Hydroxycapryloyl-CoA <-> (R)-3-Hydroxycapryloyl-CoA  (cytosol)
   Genes: NZ_CP004372_1_2295820_2297709 or NZ_CP004372_1_3503042_3505219

55. rxn07679, EC 4.2.1.17
   3-Hydroxy-OPC8-CoA <-> H2O + trans-2-Enoyl-OPC8-CoA  (cytosol)
   Genes: NZ_CP004372_1_2295820_2297709 or NZ_CP004372_1_3503042_3505219

56. rxn07683, EC 4.2.1.17
   3-Hydroxy-OPC6-CoA <-> H2O + trans-2-Enoyl-OPC6-CoA  (cytosol)
   Genes: NZ_CP004372_1_2295820_2297709 or NZ_CP004372_1_3503042_3505219

57. rxn07687, EC 4.2.1.17
   3-Hydroxy-OPC4-CoA <-> H2O + trans-2-Enoyl-OPC4-CoA  (cytosol)
   Genes: NZ_CP004372_1_2295820_2297709 or NZ_CP004372_1_3503042_3505219

58. 3-hydroxy-5-methylhex-4-enoyl-CoA hydro-lyase, EC 4.2.1.17
   H2O + (2E)-5-Methylhexa-2,4-dienoyl-CoA <-> 3-Hydroxy-5-methylhex-4-enoyl-CoA  (cytosol)
   Genes: NZ_CP004372_1_2295820_2297709 or NZ_CP004372_1_3503042_3505219

59. 3-hydroxy-5-methylhex-4-enoyl-CoA:NAD+ oxidoreductase, EC 1.1.1.35
   NAD + 3-Hydroxy-5-methylhex-4-enoyl-CoA <-> H+ + NADH + 5-Methyl-3-oxo-4-hexenoyl-CoA  (cytosol)
   Genes: NZ_CP004372_1_2295859_2297715 or NZ_CP004372_1_3503063_3505222

60. 3-hydroxyacyl-CoA dehydratase (3-hydroxyoctadecanoyl-CoA), EC 4.2.1.17
   (S)-3-Hydroxyoctadecanoyl-CoA <-> H2O + (2E)-Octadecenoyl-CoA  (cytosol)
   Genes: NZ_CP004372_1_2295820_2297709 or NZ_CP004372_1_3503042_3505219

61. 3-hydroxyacyl-CoA dehydrogenase (3-oxooctadecanoyl-CoA), EC 1.1.1.35
   NAD + (S)-3-Hydroxyoctadecanoyl-CoA -> H+ + NADH + 3-Oxostearoyl-CoA  (cytosol)
   Genes: NZ_CP004372_1_2295859_2297715 or NZ_CP004372_1_3503063_3505222

62. 3-ketoacyl-CoA thiolase, EC 2.3.1.9, 2.3.1.16
   CoA + 3-Oxostearoyl-CoA -> H+ + Acetyl-CoA + Palmitoyl-CoA  (cytosol)
   Genes: NZ_CP004372_1_2277660_2278862

63. hexadecenoyl-coa cis-trans isomerization, EC 5.3.3.8
   Hexadecenoyl-CoA -> H+ + (2E)-Hexadecenoyl-CoA  (cytosol)
   Genes: NZ_CP004372_1_2295820_2297709 or NZ_CP004372_1_3503042_3505219

64. Octadecenoyl-coa cis-trans isomerization, EC 5.3.3.8
   Octadecenoyl-CoA -> (2E)-Octadecenoyl-CoA  (cytosol)
   Genes: NZ_CP004372_1_2295820_2297709 or NZ_CP004372_1_3503042_3505219

65. tetradecenoyl-coa cis-trans isomerization, EC 5.3.3.8
   Tetradecenoyl-CoA -> H+ + (2E)-Tetradecenoyl-CoA  (cytosol)
   Genes: NZ_CP004372_1_2295820_2297709 or NZ_CP004372_1_3503042_3505219

66. Enoyl-CoA hydratase, EC 4.2.1.17
   H2O + H+ + Methacrylyl-CoA <-> 3-Hydroxyisobutyryl-CoA  (cytosol)
   Genes: NZ_CP004372_1_2295820_2297709 or NZ_CP004372_1_3503042_3505219

67. 3-Hydroxy-2-methylpropanoate:NAD+ oxidoreductase, EC 1.1.1.35
   NAD + (2R)-3-hydroxy-2-methylpropanoate <-> H+ + NADH + (2S)-2-methyl-3-oxopropanoate  (cytosol)
   Genes: NZ_CP004372_1_2295859_2297715 or NZ_CP004372_1_3503063_3505222